Glycosylphosphatidylinositol (GPI)-anchor biosynthesis in Yarrowia lipolytica
Subsystem of Genome-scale model of Yarrowia lipolytica W29 (yhong075-sketch/iyali26_gem), a genome-scale metabolic model of Yarrowia lipolytica. It holds 7 reactions and 9 genes.

1. GPI-anchor assembly, step 2, EC 3.5.1.89
   H2O + 6-(N-acetyl-alpha-D-glucosaminyl)-1-phosphatidyl-1D-myo-inositol ⇌ H+_p+1 + 6-(alpha-D-glucosaminyl)-1-phosphatidyl-1D-myo-inositol + acetate  (endoplasmic reticulum)
   Genes: YALI1_E25932g [YALI1E25932g]

2. acylation of GPI inositol at 2 position, GPI-anchor assembly, step 3, EC 2.3.-.-
   6-(alpha-D-glucosaminyl)-1-phosphatidyl-1D-myo-inositol + palmitoyl-CoA ⇌ 6-(alpha-D-glucosaminyl)-O-acyl-1-phosphatidyl-1D-myo-inositol + CoA  (endoplasmic reticulum)
   Genes: COBRAProtein101 [YALI1C32810g]

3. GPI-anchor assembly, step 5
   6-(alpha-D-glucosaminyl)-O-acyl-1-phosphatidyl-1D-myo-inositol + dolichyl D-mannosyl phosphate ⇌ dolichyl phosphate + 6-O-[alpha-D-mannosyl-(1-4)-alpha-D-glucosaminyl]-O-acyl-1-phosphatidyl-1D-myo-inositol  (endoplasmic reticulum)
   Genes: COBRAProtein399 [YALI1A21970g] and COBRAProtein400 [YALI1E20666g]

4. GPI-anchor assembly, step 7, EC 2.4.1.-
   dolichyl D-mannosyl phosphate + 6-O-{2-O-[(2-aminoethyl)phosphoryl]-alpha-D-mannosyl-(1-4)-alpha-D-glucosaminyl}-O-acyl-1-phosphatidyl-1D-myo-inositol ⇌ dolichyl phosphate + 6-O-{alpha-D-mannosyl-(1-6)-2-O-[(2-aminoethyl)phosphoryl]-alpha-D-mannosyl-(1-4)-alpha-D-glucosaminyl}-O-acyl-1-phosphatidyl-1D-myo-inositol  (endoplasmic reticulum)
   Genes: COBRAProtein402 [YALI1F15403g]

5. GPI-anchor assembly, step 8, EC 2.4.1.-
   dolichyl D-mannosyl phosphate + 6-O-{alpha-D-mannosyl-(1-6)-2-O-[(2-aminoethyl)phosphoryl]-alpha-D-mannosyl-(1-4)-alpha-D-glucosaminyl}-O-acyl-1-phosphatidyl-1D-myo-inositol ⇌ 6-O-{alpha-D-mannosyl-(1-2)-alpha-D-mannosyl-(1-6)-2-O-[(2-aminoethyl)phosphoryl]-alpha-D-mannosyl-(1-4)-alpha-D-glucosaminyl}-O-acyl-1-phosphatidyl-1D-myo-inositol  (endoplasmic reticulum)
   Genes: COBRAProtein403 [YALI1D05270g]

6. GPI-anchor assembly, step 9
   phosphatidylethanolamine + 6-O-{alpha-D-mannosyl-(1-2)-alpha-D-mannosyl-(1-6)-2-O-[(2-aminoethyl)phosphoryl]-alpha-D-mannosyl-(1-4)-alpha-D-glucosaminyl}-O-acyl-1-phosphatidyl-1D-myo-inositol ⇌ 6-[6-(2-aminoethylphosphoryl)-alpha-mannosyl-(1-6)-2-(2-aminoethylphosphoryl)-alpha-mannosyl-(1-6)-alpha-2-(2-aminoethylphosphoryl)mannosyl-(1-4)-alpha-glucosaminyl]-O-acyl-1-phosphatidyl-1D-myo-inositol + diglyceride  (endoplasmic reticulum)
   Genes: COBRAProtein404 [YALI1E04744g] or COBRAProtein405 [YALI1E14925g]

7. GPI-anchor assembly, step 6, EC 2.-.-.-
   6-O-[alpha-D-mannosyl-(1-4)-alpha-D-glucosaminyl]-O-acyl-1-phosphatidyl-1D-myo-inositol + phosphatidylethanolamine ⇌ 6-O-{2-O-[(2-aminoethyl)phosphoryl]-alpha-D-mannosyl-(1-4)-alpha-D-glucosaminyl}-O-acyl-1-phosphatidyl-1D-myo-inositol  (endoplasmic reticulum)
   Genes: COBRAProtein401 [YALI1F27343g]